Ascorbate and aldarate metabolism - Yersinia pestis Harbin35
KEGG pathway ypj00053
Organism: Yersinia pestis Harbin35 (Prokaryotes > Bacteria > Enterobacteria > Yersinia)
Genes are placed on KEGG's reference pathway by orthology. The organism may not use every step.
Class: Metabolism > Carbohydrate metabolism

Ascorbate degradation, ascorbate => D-xylulose-5P (module M00550, partly present):
Step 1: Ascorbate => L-Ascorbate 6-phosphate. Protein N(pi)-phospho-L-histidine + Ascorbate <=> Protein histidine + L-Ascorbate 6-phosphate (R07671, EC 2.7.1.194). Catalysed by ascorbate PTS system EIIA or EIIAB component: ptsN1 (CH55_44); ascorbate PTS system EIIB component: CH55_43; ascorbate PTS system EIIC component: CH55_41.
Step 2: L-Ascorbate 6-phosphate => 3-Dehydro-L-gulonate 6-phosphate. Reaction R07677. No gene is listed for this step.
Step 3: 3-Dehydro-L-gulonate 6-phosphate => L-Xylulose 5-phosphate. Reaction R07125. No gene is listed for this step.
Step 4: L-Xylulose 5-phosphate => L-Ribulose 5-phosphate. L-Ribulose 5-phosphate <=> L-Xylulose 5-phosphate (R03244, EC 5.1.3.22). Catalysed by L-ribulose-5-phosphate 3-epimerase: CH55_1913.
Step 5: L-Ribulose 5-phosphate <=> D-Xylulose 5-phosphate (R05850, EC 5.1.3.4). Catalysed by L-ribulose-5-phosphate 4-epimerase: araD (CH55_1906), CH55_321.

Further reactions:
UDP-glucose => UDP-glucuronate. UDP-glucose + H2O + 2 NAD+ <=> UDP-glucuronate + 2 NADH + 2 H+ (R00286, EC 1.1.1.22). Catalysed by UDPglucose 6-dehydrogenase: CH55_562.
3-Dehydro-L-gulonate => 3-Dehydro-L-gulonate 6-phosphate. 3-Dehydro-L-gulonate + ATP <=> 3-Dehydro-L-gulonate 6-phosphate + ADP (R07127, EC 2.7.1.53). Catalysed by L-xylulokinase: lyx (CH55_1914).
